AGORA2 Escherichia coli KTE81: Miscellaneous
Organism: Escherichia coli KTE81
15 reactions and 26 genes.

reaction | equation | compartment | EC | gene rule | PMID
ADP:alpha-D-aldose-1-phosphate adenylyltransferase | ADP + beta-L-Aldose 1-phosphate <=> ADP-aldose + phosphate | cytosol | - | WP_001090386.1 | -
Amide hydrolase | Amide + H2O <=> R total + Ammonium | cytosol | - | WP_001298964.1 or A1UY_RS20825 | -
cyclic 2,3-diphosphoglycerate synthase | 2,3-bisphosphonato-D-glycerate(5-) + ATP + H+ <=> ADP + Cyclic 2,3-bisphospho-D-glycerate + phosphate | cytosol | - | A1UY_RS05675 or WP_001219242.1 | -
D-Glyceraldehyde 3-phosphate phosphatase | L-arginine + Glyceraldehyde 3-phosphate <=> H+ + L-N2-(2-Carboxyethyl)arginine + phosphate | cytosol | - | WP_000357259.1 or A1UY_RS03520 | -
Carboxylic Acid Dissociation | CO2 + H2O <=> H+ + Bicarbonate | cytosol | 4.2.1.1 | A1UY_RS17945 or WP_000651599.1 or A1UY_RS16845 or WP_000658652.1 | -
Peptidylproline Cis-Trans-Isomerase | Peptidylproline-(Omega=0) <=> Peptidylproline-(Omega=180) | cytosol | 5.2.1.8 | WP_001565786.1 | -
Aminoacyl-tRNA Aminoacylhydrolase | N-Substituted-Aminoacyl-tRNA + H2O => N-Substituted-Amino-Acid + tRNA | cytosol | 3.1.1.29 | A1UY_RS21470 | -
S-Adenosyl-L-Methionine:2- (3-Carboxy-3-Aminopropyl)-L-Histidine Methyltransferase | Peptide-2-[3-Carboxy-3-(Methylammonio)Propyl]-L-Histidine + S-Adenosyl-L-homocysteine + H+ <=> Peptide-2-(3-Carboxy-3-Aminopropyl)-L-Histidine + S-Adenosyl-L-methionine | cytosol | 2.1.1.98 | WP_000068701.1 | -
alcohol:NAD+ oxidoreductase | 2-Hydroxymethylnaphthalene + NAD+ <=> 2-Naphthaldehyde + H+ + NADH | cytosol | - | WP_000741518.1 or A1UY_RS16905 or A1UY_RS12770 or A1UY_RS01585 or A1UY_RS11755 or WP_001058802.1 or A1UY_RS19265 | -
alcohol:NAD+ oxidoreductase | 1-Hydroxymethylnaphthalene + NAD+ <=> 1-Naphthaldehyde + H+ + NADH | cytosol | - | WP_001058802.1 or A1UY_RS19265 or A1UY_RS11755 or A1UY_RS16905 or A1UY_RS12770 or A1UY_RS01585 or WP_000741518.1 | -
NAD+:peptide-diphthamide N-(ADP-D-ribosyl)transferase | NAD+ + Peptide diphthamide <=> H+ + Nicotinamide + Peptide N-(ADP-D-ribosyl)diphthamide | cytosol | - | A1UY_RS18635 or WP_000477811.1 | -
primary_alcohol:NAD+ oxidoreductase | Primary alcohol + NAD+ <=> Aldehyde + H+ + NADH | cytosol | - | WP_001058802.1 or A1UY_RS19265 or A1UY_RS11755 or A1UY_RS16905 or A1UY_RS12770 or A1UY_RS01585 or WP_000741518.1 | -
[Acetyl-CoA carboxylase] phosphate phosphohydrolase | [Acetyl-CoA carboxylase] phosphate + H2O <=> [Acetyl-CoA carboxylase] + H+ + phosphate | cytosol | - | WP_000057871.1 | -
Peroxidase (Multiple Substrates) | Hydrogen peroxide + methanol => formaldehyde + 2 H2O | cytosol | 1.11.1.21, 1.11.1.6, 1.11.1.7 | (A1UY_RS10520 or A1UY_RS20895) or A1UY_RS20895 | -
Secondary_alcohol:NAD+ oxidoreductase | Secondary alcohol + NAD+ <=> H+ + Ketone + NADH | cytosol | - | A1UY_RS16905 or A1UY_RS12770 or A1UY_RS01585 or WP_000741518.1 or WP_001058802.1 or A1UY_RS19265 or A1UY_RS11755 | -